# Carbon fixation pathways in prokaryotes - Corynebacterium diphtheriae CDCE 8392
KEGG pathway cdd00720
Organism: Corynebacterium diphtheriae CDCE 8392 (Prokaryotes > Bacteria > Actinomycetota > Corynebacterium)
The steps and any description are KEGG's general ones. This genome's genes are matched to them by orthology.
Class: Metabolism > Energy metabolism

Phosphate acetyltransferase-acetate kinase pathway, acetyl-CoA => acetate (module M00579, complete in this genome)
Step 1: Acetyl-CoA <=> Acetyl phosphate. Acetyl-CoA + Orthophosphate <=> CoA + Acetyl phosphate (R00230, EC 2.3.1.8). Catalysed by phosphate acetyltransferase: pta (CDCE8392_1932).
Step 2: Acetyl phosphate <=> Acetate. ATP + Acetate <=> ADP + Acetyl phosphate (R00315, EC 2.7.2.1). Catalysed by acetate kinase: ackA (CDCE8392_1931).

Reductive citrate cycle (Arnon-Buchanan cycle) (module M00173, partly present)
Step 1: Acetyl-CoA => Pyruvate. Reaction R01196 or R10866. No gene is listed for this step.
Step 2: Pyruvate => Phosphoenolpyruvate. Reaction R00199 or R00206. No gene is listed for this step.
Step 3: Phosphoenolpyruvate => Oxaloacetate. Orthophosphate + Oxaloacetate <=> H2O + Phosphoenolpyruvate + CO2 (R00345, EC 4.1.1.31). Catalysed by phosphoenolpyruvate carboxylase: ppc (CDCE8392_1024).
* Alternative to steps 2-3: Pyruvate => Oxaloacetate. ATP + Pyruvate + HCO3- <=> ADP + Orthophosphate + Oxaloacetate (R00344, EC 6.4.1.1). Catalysed by pyruvate carboxylase: pyc (CDCE8392_0594).
Step 4: Oxaloacetate => (S)-Malate. (S)-Malate + NAD+ <=> Oxaloacetate + NADH + H+ (R00342, EC 1.1.1.37). Catalysed by malate dehydrogenase: mdh (CDCE8392_1682).
Step 5: (S)-Malate <=> Fumarate. (S)-Malate <=> Fumarate + H2O (R01082, EC 4.2.1.2). Catalysed by fumarate hydratase, class II: fum (CDCE8392_0844).
Step 6: Fumarate <=> Succinate. Quinone + Succinate <=> Hydroquinone + Fumarate (R02164, EC 1.3.5.1). Catalysed by succinate dehydrogenase flavoprotein subunit: sdhA (CDCE8392_0321); succinate dehydrogenase iron-sulfur subunit: sdhC (CDCE8392_0322); succinate dehydrogenase cytochrome b subunit: sdhB (CDCE8392_0320).
Step 7: Succinate => Succinyl-CoA. Reaction R00405. No gene is listed for this step.
Step 8: Succinyl-CoA => 2-Oxoglutarate. Reaction R01197. No gene is listed for this step.
Step 9: 2-Oxoglutarate => Isocitrate. Isocitrate + NADP+ <=> 2-Oxoglutarate + CO2 + NADPH + H+ (R00267, EC 1.1.1.42). Catalysed by isocitrate dehydrogenase: icd (CDCE8392_0579).
Step 10: Isocitrate => cis-Aconitate. Isocitrate <=> cis-Aconitate + H2O (R01900, EC 4.2.1.3). Catalysed by aconitate hydratase A / 2-methylisocitrate dehydratase: acn (CDCE8392_1187).
Step 11: cis-Aconitate => Citrate. Citrate <=> cis-Aconitate + H2O (R01325, EC 4.2.1.3). Catalysed by aconitate hydratase A / 2-methylisocitrate dehydratase: acn.
Step 12: Citrate => (3S)-Citryl-CoA. Reaction R01322. No gene is listed for this step.
Step 13: (3S)-Citryl-CoA => Oxaloacetate + Acetyl-CoA. Reaction R00354. No gene is listed for this step.

Further reactions
* (S)-Methylmalonyl-CoA => (R)-Methylmalonyl-CoA. (R)-Methylmalonyl-CoA <=> (S)-Methylmalonyl-CoA (R02765, EC 5.1.99.1). Catalysed by methylmalonyl-CoA/ethylmalonyl-CoA epimerase: CDCE8392_0962.
* (R)-Methylmalonyl-CoA <=> Succinyl-CoA (R00833, EC 5.4.99.2). Catalysed by methylmalonyl-CoA mutase: sbm (CDCE8392_1176), CDCE8392_1177.
* Acetoacetyl-CoA => Acetyl-CoA. 2 Acetyl-CoA <=> CoA + Acetoacetyl-CoA (R00238, EC 2.3.1.9). Catalysed by acetyl-CoA C-acetyltransferase: fadA (CDCE8392_2030).
* Formate + Tetrahydrofolate => 10-Formyltetrahydrofolate. Tetrahydrofolate + Formate + ATP <=> ADP + Orthophosphate + 10-Formyltetrahydrofolate (R00943, EC 6.3.4.3). Catalysed by formate--tetrahydrofolate ligase: fhs (CDCE8392_1153).
* 10-Formyltetrahydrofolate => 5,10-Methenyltetrahydrofolate. 5,10-Methenyltetrahydrofolate + H2O <=> 10-Formyltetrahydrofolate + H+ (R01655, EC 3.5.4.9). Catalysed by methylenetetrahydrofolate dehydrogenase (NADP+) / methenyltetrahydrofolate cyclohydrolase: folD (CDCE8392_0566).
* 5,10-Methenyltetrahydrofolate => 5,10-Methylenetetrahydrofolate. 5,10-Methylenetetrahydrofolate + NADP+ <=> 5,10-Methenyltetrahydrofolate + NADPH (R01220, EC 1.5.1.5). Catalysed by methylenetetrahydrofolate dehydrogenase (NADP+) / methenyltetrahydrofolate cyclohydrolase: folD.
* 5,10-Methylenetetrahydrofolate => 5-Methyltetrahydrofolate. 5-Methyltetrahydrofolate + NAD+ <=> 5,10-Methylenetetrahydrofolate + NADH + H+ (R07168, EC 1.5.1.54). Catalysed by methylenetetrahydrofolate reductase (NADH): metF (CDCE8392_1518).

Modules complete in this genome
* Phosphate acetyltransferase-acetate kinase pathway, acetyl-CoA => acetate (M00579)
